Organism: Homo sapiens
Category: Metabolite Pathway / Metabolic

Reactions
1. NADH + Dihydroxyacetone phosphate + Hydrogen Ion => NAD + Glycerol 3-phosphate; catalyst: Glycerol-3-phosphate dehydrogenase [NAD(+)], cytoplasmic (GPD1)
2. Palmityl-CoA + Glycerol 3-phosphate => Coenzyme A + LPA(16:0/0:0); catalyst: Glycerol-3-phosphate acyltransferase 1, mitochondrial (GPAM)
3. Docosanoyl-CoA + LPA(16:0/0:0) => Coenzyme A + PA(16:0/22:0); catalyst: 1-acyl-sn-glycerol-3-phosphate acyltransferase alpha (AGPAT1)
4. Water + PA(16:0/22:0) => DG(16:0/22:0/0:0) + Phosphate; catalyst: Phosphatidate phosphatase LPIN1 (LPIN1)
5. Linoleoyl-CoA + DG(16:0/22:0/0:0) => Coenzyme A + TG(16:0/22:0/18:2(9Z,12Z)); catalyst: Diacylglycerol O-acyltransferase 1 (DGAT1)

Linked pathways
Glycolysis via Dihydroxyacetone phosphate

Proteins
1-acyl-sn-glycerol-3-phosphate acyltransferase alpha (AGPAT1, Q99943); Diacylglycerol O-acyltransferase 1 (DGAT1, O75907); Glycerol-3-phosphate acyltransferase 1, mitochondrial (GPAM, Q9HCL2); Glycerol-3-phosphate dehydrogenase [NAD(+)], cytoplasmic (GPD1, P21695); Phosphatidate phosphatase LPIN1 (LPIN1, Q14693)

Metabolites
Coenzyme A; DG(16:0/22:0/0:0); Dihydroxyacetone phosphate; Docosanoyl-CoA; Glycerol 3-phosphate; Hydrogen Ion; LPA(16:0/0:0); Linoleoyl-CoA; NAD; NADH; PA(16:0/22:0); Palmityl-CoA; Phosphate; TG(16:0/22:0/18:2(9Z,12Z)); Water

Summary
A triglyceride (TG, triacylglycerol, TAG, or triacylglyceride) is an ester derived from glycerol and three fatty acids. Triglycerides are the main constituents of body fat in humans and other animals, as well as vegetable fat. They are also present in the blood to enable the bidirectional transference of adipose fat and blood glucose from the liver, and are a major component of human skin oils. (Wikipedia) De novo biosynthesis of triglycerides is also known as the phosphatidic acid pathway, and it is mainly associated with the liver and adipose tissue. All membrane-localized enzymes are coloured dark green in the image. First, dihydroxyacetone phosphate (or glycerone phosphate) from glycolysis is used by the cytosolic enzyme glycerol-3-phosphate dehydrogenase [NAD(+)] to synthesize sn-glycerol 3-phosphate. Second, the mitochondrial outer membrane enzyme glycerol-3-phosphate acyltransferase esterifies an acyl-group to the sn-1 position of sn-glycerol 3-phosphate to form 1-acyl-sn-glycerol 3-phosphate (lysophosphatidic acid or LPA). The next three steps are localized to the endoplasmic reticulum membrane. The enzyme 1-acyl-sn-glycerol-3-phosphate acyltransferase converts LPA into phosphatidic acid (1,2-diacyl-sn-glycerol 3-phosphate) by esterifying an acyl-group to the sn-2 position of the glycerol backbone. Next, magnesium-dependent phosphatidate phosphatase catalyzes the conversion of phosphatidic acid into diacylglycerol. Last, the enzyme diacylglycerol O-acyltransferase synthesizes triacylglycerol from diacylglycerol and a fatty acyl-CoA.

References
PMID 18238778, PMID 21873652, PMID 16214399, PMID 8944226, PMID 24549054, PMID 7772607, PMID 14702039, PMID 17974005

Pathway: De Novo Triacylglycerol Biosynthesis TG(16:0/22:0/18:2(9Z,12Z)) (SMP0017727, PW018602)